# Triacylglycerol Degradation TG(18:1(11Z)/20:0/18:2(9Z,12Z)) (SMP0012988, PW013851)

Organism: Arabidopsis thaliana
Category: Metabolite Pathway / Metabolic

## Description
In higher plants, the primary seed storage reserve is triacylglycerol rather than carbohydrates. Thus, triacylglycerol degradation is an important pathway from which plants obtain energy for growth. First, triacylglycerol lipase, an enzyme localized to the oil body (storage vacuole) membrane, catalyzes the conversion of a triglyceride into a 1,2-diglyceride. Second, the predicted enzyme diglyceride lipase (coloured orange in the image) is theorized to catalyze the conversion of a 1,2-diglyceride iinto a 2-acylglycerol. Third, a 2-acylglycerol is spontaneously converted into a 1-monoglyceride. Fourth, acylhydrolase catalyzes the conversion of a 1-monoglyceride into glycerol. Fifth, glycerol kinase catalyzes the conversion of glycerol into glycerol 3-phosphate. Sixth, glycerol-3-phosphate dehydrogenase (coloured dark green in the image), localized to the mitochondrial inner membrane, catalyzes the conversion of glycerol 3-phosphate into glycerone phosphate.

## Reactions and transport
1. Water + TG(18:1(11Z)/20:0/18:2(9Z,12Z)) => DG(18:1(11Z)/20:0/0:0) + Linoleic acid + Hydrogen Ion; catalyst: triacylglycerol lipase (SDP1); EC 3.1.1.3
2. DG(18:1(11Z)/20:0/0:0) + Water => MG(0:0/20:0/0:0) + Hydrogen Ion + cis-Vaccenic acid; catalyst: diglyceride lipase (?); EC 3.1.1.34/3.1.1.79
3. MG(0:0/20:0/0:0) => MG(20:0/0:0/0:0); spontaneous
4. Water + MG(20:0/0:0/0:0) => Glycerol + Arachidic acid + Hydrogen Ion; catalyst: acylhydrolase (DSEL); EC 3.1.1.23
5. Glycerol + Adenosine triphosphate <=> Adenosine diphosphate + Hydrogen Ion + Glycerol 3-phosphate; catalyst: glycerol kinase (NHO1); EC 2.7.1.30
6. Transport: Glycerol 3-phosphate [Cytosol] => Glycerol 3-phosphate [Mitochondrial Inner Membrane]; transporter: glycerol 3-phosphate transporter (?)
7. Glycerol 3-phosphate + an electron-transfer quinone => Glycerone phosphate + electron-transfer quinol; catalyst: glycerol-3-phosphate dehydrogenase (SDP6); EC 1.1.5.3

## Linked pathways
diacylglycerol and triacylglycerol biosynthesis via TG(18:1(11Z)/20:0/18:2(9Z,12Z))

## Proteins
glycerol kinase (NHO1, Q9M8L4); acylhydrolase (DSEL, O49523); glycerol 3-phosphate transporter (?, Z0Z000); glycerol-3-phosphate dehydrogenase (SDP6, Q9SS48); diglyceride lipase (?, Z0Z000); triacylglycerol lipase (SDP1, Q9LZA6)

## Metabolites
Adenosine diphosphate; Adenosine triphosphate; Arachidic acid; DG(18:1(11Z)/20:0/0:0); Glycerol; Glycerol 3-phosphate; Glycerone phosphate; Hydrogen Ion; Linoleic acid; MG(0:0/20:0/0:0); MG(20:0/0:0/0:0); TG(18:1(11Z)/20:0/18:2(9Z,12Z)); Water; an electron-transfer quinone; cis-Vaccenic acid; electron-transfer quinol

## References
PMID 22303259, PMID 21477884, PMID 14756771, PMID 12586344, PMID 11130712, PMID 27862469, PMID 11130713